Vitamin B6 metabolism in Streptococcus uberis 0140J
Subsystem of KBase model GCF_000009545.1, a genome-scale metabolic model of Streptococcus uberis 0140J. It holds 4 reactions and 3 genes.
The model file names no subsystems; reactions are grouped by the subsystem or pathway that their identifiers have in BiGG, VMH, KEGG or MetaCyc, so a group may be only a fragment of its pathway.

1. D-erythrose 4-phosphate:NAD+ oxidoreductase (rxn01331_c0), EC 1.2.1.72
   H2O + NAD + D-Erythrose4-phosphate -> NADH + 2 H+ + 4-Phosphoerythronate  (cytosol)
   Genes: SUB_RS08130
   KEGG R01825

2. O-Phospho-4-hydroxy-L-threonine phospho-lyase (adding water) (rxn03446_c0), EC 4.2.3.1
   H2O + 4-(Phosphonooxy)-threonine -> Phosphate + 4-Hydroxy-L-threonine  (cytosol)
   Genes: SUB_RS00400
   KEGG R05086

3. O-Phospho-4-hydroxy-L-threonine:2-oxoglutarate aminotransferase (rxn03445_c0), EC 2.6.1.52
   2-Oxoglutarate + 4-(Phosphonooxy)-threonine <-> L-Glutamate + 2-Oxo-3-hydroxy-4-phosphobutanoate  (cytosol)
   Genes: SUB_RS02340
   KEGG R05085

4. Pyridoxal 5-phosphate synthase (rxn05144_c0)
   L-Glutamine + Glyceraldehyde3-phosphate + D-Ribulose5-phosphate -> 3 H2O + Phosphate + Pyridoxal phosphate + L-Glutamate + H+  (cytosol)

Genes: SUB_RS08130, SUB_RS00400, SUB_RS02340